Sulfur metabolism in an organism or community that the file does not name
Subsystem of S31_minglc_871_04-11-2021 (andreas-wagner-uzh/community-assembly-2022), a genome-scale metabolic model of an organism or community that the file does not name. It holds 4 reactions.
The model file names no subsystems; reactions are grouped by the subsystem or pathway that their identifiers have in BiGG, VMH, KEGG or MetaCyc, so a group may be only a fragment of its pathway.

1. AMP,sulfite:glutathione-disulfide oxidoreductase
   2 GSH + APS → AMP + Sulfite + gthox  (cytosol)

2. Sulfur:oxygen oxidoreductase
   H2O + O2 + S ⇌ Sulfite  (cytosol)

3. sulfur:oxygen oxidoreductase (hydrogen-sulfide- and sulfite-forming)
   4 H2O + O2 + 4 S ⇌ 2 H+ + 2 H2S + 2 Sulfite  (cytosol)

4. Sulfite:oxygen oxidoreductase
   H2O2 + Sulfate → H2O + O2 + Sulfite  (cytosol)